sucrose degradation V (sucrose alpha-glucosidase) in Phycisphaera mikurensis
Subsystem of Phycisphaera-mikurensis (paromita98/RECONSTRUCTION-OF-GENOME-SCALE-METABOLIC-MODEL), a genome-scale metabolic model of Phycisphaera mikurensis. It holds 11 reactions and 3 genes.

reaction | equation | compartment | EC | gene rule | PMID
rxn00575_c0: sucrose glucohydrolase | H2O + Sucrose → D-Glucose + D-Fructose | cytosol | 3.2.1.26, 3.2.1.48 | NC_017080_1_1105385_1106281 | -
rxn00627_c0: ATP:D-fructose 1-phosphotransferase | ATP + D-Fructose → H+ + ADP + D-fructose-1-phosphate | cytosol | 2.7.1.3 | - | -
rxn01870_c0: D-Fructose 1-phosphate D-glyceraldehyde-3-phosphate-lyase | D-fructose-1-phosphate ⇌ Glycerone-phosphate + D-Glyceraldehyde | cytosol | 4.1.2.13, 4.1.2.7 | NC_017080_1_3485669_3484695 | -
rxn00747_c0: D-glyceraldehyde-3-phosphate aldose-ketose-isomerase | Glyceraldehyde3-phosphate ⇌ Glycerone-phosphate | cytosol | 5.3.1.1 | NC_017080_1_574546_573803 | -
rxn00786_c0: D-fructose-1,6-bisphosphate D-glyceraldehyde-3-phosphate-lyase (glycerone-phosphate-forming) | D-fructose-1,6-bisphosphate ⇌ Glycerone-phosphate + Glyceraldehyde3-phosphate | cytosol | 4.1.2.13, 4.1.2.7 | NC_017080_1_3485669_3484695 | -
rxn01334_c0: Sedoheptulose 1,7-bisphosphate D-glyceraldehyde-3-phosphate-lyase | Sedoheptulose 1,7-bisphosphate ⇌ Glycerone-phosphate + D-Erythrose4-phosphate | cytosol | 4.1.2.13, 4.1.2.7 | NC_017080_1_3485669_3484695 | -
rxn15116_c0: beta-D-fructose-1,6-bisphosphate D-glyceraldehyde-3-phosphate-lyase (glycerone-phosphate-forming) | 1,6-di-O-phosphonato-beta-D-fructofuranose ⇌ Glycerone-phosphate + Glyceraldehyde3-phosphate | cytosol | 4.1.2.13, 4.1.2.7 | NC_017080_1_3485669_3484695 | -
rxn00780_c0: ATP:D-glyceraldehyde 3-phosphotransferase | ATP + D-Glyceraldehyde → H+ + ADP + Glyceraldehyde3-phosphate | cytosol | 2.7.1.28 | - | -
rxn02703_c0: ATP:sedoheptulose 1-phosphotransferase | ATP + Volemulose → ADP + Sedoheptulose 1-phosphate | cytosol | 2.7.1.3 | - | -
rxn15069_c0: sucrose alpha-glucohydrolase | H2O + Sucrose → ALPHA-D-GLUCOSE + FRUCTOSE | cytosol | 3.2.1.26, 3.2.1.48 | NC_017080_1_1105385_1106281 | -
rxn15430_c0: ATP:sedoheptulose 1-phosphotransferase | ATP + beta-D-Sedoheptulose → ADP + Sedoheptulose 1-phosphate | cytosol | 2.7.1.3 | - | -

Genes: NC_017080_1_1105385_1106281, NC_017080_1_574546_573803, NC_017080_1_3485669_3484695